One subsystem of SRR9205684.asm1 (Gibbons-Lab/2021_microbiome_course_data), a genome-scale metabolic model of an organism or community that the file does not name: 14 reactions and 6 genes.
The model file names no subsystems; reactions are grouped by the subsystem or pathway that their identifiers have in BiGG, VMH, KEGG or MetaCyc, so a group may be only a fragment of its pathway.

1. Ampicilin  transport out via proton antiport TtgABC system  cytoplasmexternal
   Ampicillin [cytosol] + H+ [periplasm] -> Ampicillin [extracellular space] + H+ [cytosol]
   Genes: k141_72_8 or (k141_46_21 and k141_47_39 and k141_97_25)

2. Ampicilin  transport out via proton antiport TtgABC system  periplasmexternal
   Ampicillin [periplasm] + H+ [periplasm] -> Ampicillin [extracellular space] + H+ [cytosol]
   Genes: k141_72_8 or (k141_46_21 and k141_47_39 and k141_97_25)

3. Chloramphenicol extrusion
   Chloramphenicol [cytosol] + H+ [periplasm] -> Chloramphenicol [extracellular space] + H+ [cytosol]
   Genes: k141_72_8 or (k141_46_21 and k141_47_39 and k141_97_25)

4. Formaldehyde extrusion pump
   Formaldehyde [cytosol] + H+ [periplasm] -> Formaldehyde [extracellular space] + H+ [cytosol]
   Genes: k141_47_39 and k141_97_24 and k141_97_25

5. Formaldehyde extrusion  pp
   Formaldehyde [cytosol] + H+ [periplasm] -> Formaldehyde [periplasm] + H+ [cytosol]
   Genes: k141_115_8

6. Indole transport out via proton antiport  cytosolexternal
   H+ [periplasm] + Indole [cytosol] -> H+ [cytosol] + Indole [extracellular space]
   Genes: k141_72_8 or (k141_46_21 and k141_47_39 and k141_97_25)

7. Indole transport out via proton antiport  periplasmexternal
   H+ [periplasm] + Indole [periplasm] -> H+ [cytosol] + Indole [extracellular space]
   Genes: k141_72_8 or (k141_46_21 and k141_47_39 and k141_97_25)

8. M xylene  transport out via proton antiport  cytosolexternal
   H+ [periplasm] + M-Xylene [cytosol] -> H+ [cytosol] + M-Xylene [extracellular space]
   Genes: k141_72_8 or (k141_46_21 and k141_47_39 and k141_97_25)

9. M xylene transport out via proton antiport  periplasmexternal
   H+ [periplasm] + M-Xylene [periplasm] -> H+ [cytosol] + M-Xylene [extracellular space]
   Genes: k141_72_8 or (k141_46_21 and k141_47_39 and k141_97_25)

10. P xylene  transport out via proton antiport  cytosolexternal
   H+ [periplasm] + P-methyltoluene [cytosol] -> H+ [cytosol] + P-methyltoluene [extracellular space]
   Genes: k141_72_8 or (k141_46_21 and k141_47_39 and k141_97_25)

11. P xylene transport out via proton antiport  periplasmexternal
   H+ [periplasm] + P-methyltoluene [periplasm] -> H+ [cytosol] + P-methyltoluene [extracellular space]
   Genes: k141_72_8 or (k141_46_21 and k141_47_39 and k141_97_25)

12. Toluene  transport out via proton antiport  cytosolexternal
   H+ [periplasm] + Toluene [cytosol] -> H+ [cytosol] + Toluene [extracellular space]
   Genes: k141_72_8 or (k141_46_21 and k141_47_39 and k141_97_25)

13. Toluene transport out via proton antiport  periplasmexternal
   H+ [periplasm] + Toluene [periplasm] -> H+ [cytosol] + Toluene [extracellular space]
   Genes: k141_72_8 or (k141_46_21 and k141_47_39 and k141_97_25)

14. Tetracycline transport via TtgABC  system
   H+ [periplasm] + Tetracycline [cytosol] -> H+ [cytosol] + Tetracycline [extracellular space]
   Genes: k141_72_8 or (k141_46_21 and k141_47_39 and k141_97_25)

Genes: k141_72_8, k141_46_21, k141_47_39, k141_97_25, k141_97_24, k141_115_8

Subsystem: Transport, solvent extrusion